Cardiolipin Biosynthesis CL(i-12:0/i-19:0/18:2(9Z,11Z)/i-21:0) (SMP0053339, PW054247)

Organism: Homo sapiens
Category: Disease

Description:
Cardiolipin (CL) is an important component of the inner mitochondrial membrane where it constitutes about 20% of the total lipid composition. It is essential for the optimal function of numerous enzymes that are involved in mitochondrial energy metabolism. (Wikipedia) Cardiolipin biosynthesis occurs mainly in the mitochondria, but there also exists an alternative synthesis route for CDP-diacylglycerol that takes place in the endoplasmic reticulum. This second route may supplement this pathway. All membrane-localized enzymes are coloured dark green in the image. First, dihydroxyacetone phosphate (or glycerone phosphate) from glycolysis is used by the cytosolic enzyme glycerol-3-phosphate dehydrogenase [NAD(+)] to synthesize sn-glycerol 3-phosphate. Second, the mitochondrial outer membrane enzyme glycerol-3-phosphate acyltransferase esterifies an acyl-group to the sn-1 position of sn-glycerol 3-phosphate to form 1-acyl-sn-glycerol 3-phosphate (lysophosphatidic acid or LPA). Third, the enzyme 1-acyl-sn-glycerol-3-phosphate acyltransferase converts LPA into phosphatidic acid (PA or 1,2-diacyl-sn-glycerol 3-phosphate) by esterifying an acyl-group to the sn-2 position of the glycerol backbone. PA is then transferred to the inner mitochondrial membrane to continue cardiolipin synthesis. Fourth, magnesium-dependent phosphatidate cytidylyltransferase catalyzes the conversion of PA into CDP-diacylglycerol. Fifth, CDP-diacylglycerol--glycerol-3-phosphate 3-phosphatidyltransferase synthesizes phosphatidylglycerophosphate (PGP). Sixth, phosphatidylglycerophosphatase and protein-tyrosine phosphatase dephosphorylates PGP to form phosphatidylglycerol (PG). Last, cardiolipin synthase catalyzes the synthesis of cardiolipin by transferring a phosphatidyl group from a second CDP-diacylglycerol to PG. It requires a divalent metal cation cofactor. Newly synthesized cardiolipins undergo remodeling, a process carried out by the enzyme tafazzin. A mutated tafazzin gene disrupts this post-synthetic remodeling and causes Barth syndrome (BTHS), an X-linked human disease (PMID: 16973164). BTHS patients seem to lack acyl specificity and consequently, many potential cardiolipin species can exist (PMID: 16226238).

Reactions:
1. NADH + Dihydroxyacetone phosphate + Hydrogen Ion => NAD + Glycerol 3-phosphate; enzyme: Glycerol-3-phosphate dehydrogenase [NAD(+)], cytoplasmic (GPD1)
2. Isododecanoyl-CoA + Glycerol 3-phosphate => Coenzyme A + LPA(i-12:0/0:0); enzyme: Glycerol-3-phosphate acyltransferase 1, mitochondrial (GPAM)
3. LPA(i-12:0/0:0) + Isononadecanoyl-CoA => Coenzyme A + PA(i-12:0/i-19:0); enzyme: 1-acyl-sn-glycerol-3-phosphate acyltransferase epsilon (AGPAT5)
4. Cytidine triphosphate + PA(i-12:0/i-19:0) => CDP-DG(i-12:0/i-19:0) + Pyrophosphate; enzyme: Phosphatidate cytidylyltransferase 2 (CDS2); EC 2.7.7.41
5. CDP-DG(i-12:0/i-19:0) + Glycerol 3-phosphate => Cytidine monophosphate + PGP(i-12:0/i-19:0); enzyme: CDP-diacylglycerol--glycerol-3-phosphate 3-phosphatidyltransferase, mitochondrial (PGS1); EC 2.7.8.5
6. Water + PGP(i-12:0/i-19:0) => PG(i-12:0/i-19:0) + Phosphate; enzyme: Phosphatidylglycerophosphatase and protein-tyrosine phosphatase 1 (PTPMT1)
7. PG(i-12:0/i-19:0) + CDP-DG(18:2(9Z,11Z)/i-21:0) => Cytidine monophosphate + CL(i-12:0/i-19:0/18:2(9Z,11Z)/i-21:0); enzyme: Cardiolipin synthase (CRLS1)

Linked pathways:
Glycolysis via Dihydroxyacetone phosphate

Proteins:
Phosphatidate cytidylyltransferase 2 (CDS2, O95674); Cardiolipin synthase (CRLS1, Q9UJA2); CDP-diacylglycerol--glycerol-3-phosphate 3-phosphatidyltransferase, mitochondrial (PGS1, Q32NB8); Glycerol-3-phosphate acyltransferase 1, mitochondrial (GPAM, Q9HCL2); Glycerol-3-phosphate dehydrogenase [NAD(+)], cytoplasmic (GPD1, P21695); Phosphatidylglycerophosphatase and protein-tyrosine phosphatase 1 (PTPMT1, Q8WUK0); 1-acyl-sn-glycerol-3-phosphate acyltransferase epsilon (AGPAT5, Q9NUQ2)

Metabolites:
CDP-DG(18:2(9Z,11Z)/i-21:0); CDP-DG(i-12:0/i-19:0); CL(i-12:0/i-19:0/18:2(9Z,11Z)/i-21:0); Coenzyme A; Cytidine monophosphate; Cytidine triphosphate; Dihydroxyacetone phosphate; Glycerol 3-phosphate; Hydrogen Ion; Isododecanoyl-CoA; Isononadecanoyl-CoA; LPA(i-12:0/0:0); NAD; NADH; PA(i-12:0/i-19:0); PG(i-12:0/i-19:0); PGP(i-12:0/i-19:0); Phosphate; Pyrophosphate; Water

References:
PMID 16678169, PMID 21173190, PMID 22409430, PMID 18238778, PMID 16460752, PMID 24549054, PMID 7772607, PMID 14702039, PMID 17974005